One subsystem of AGORA 1.03 Pseudomonas nitroreducens HBP1, a genome-scale metabolic model of Pseudomonas nitroreducens HBP1: 9 reactions and 19 genes.

- L-cysteinylglycine + H2O -> L-cysteine + Glycine in the cytosol. Alanyl Aminopeptidase (Cys-Gly) (EC 3.4.11.1, 3.4.11.2, 3.4.11.23), encoded by (g.214879.CDS.5798 or g.214879.CDS.871) or g.214879.CDS.1614 or g.214879.CDS.3247 or g.214879.CDS.3534.
- ATP + L-cysteine + L-glutamate(1-) -> ADP + gamma-L-Glutamyl-L-cysteine + H+ + phosphate in the cytosol. Gamma-Glutamylcysteine Synthetase (EC 6.3.2.2), encoded by g.214879.CDS.55.
- ATP + gamma-L-Glutamyl-L-cysteine + Glycine -> ADP + Reduced glutathione + H+ + phosphate in the cytosol. Glutathione Synthetase (EC 6.3.2.3), encoded by g.214879.CDS.5516.
- 2 Reduced glutathione + Hydrogen peroxide -> Oxidized glutathione + 2 H2O in the cytosol. Glutathione Peroxidase, encoded by (g.214879.CDS.3318 or g.214879.CDS.735 or g.214879.CDS.6416) or (g.214879.CDS.6416 or g.214879.CDS.735 or g.214879.CDS.3318).
- 2 Reduced glutathione + NADP+ <-> Oxidized glutathione + H+ + NADPH in the cytosol. glutathione disulfide reductase, encoded by g.214879.CDS.6652.
- 5-oxoprolinate + ATP + 2 H2O -> ADP + L-glutamate(1-) + H+ + phosphate in the cytosol. 5-Oxoproline Amidohydrolase (ATP-Hydrolysing) (Ir), encoded by g.214879.CDS.6124 or g.214879.CDS.2680 or g.214879.CDS.4736 or g.214879.CDS.6047.
- L-3-Cyanoalanine + L-glutamate(1-) + H+ <-> gamma-Glutamyl-beta-cyanoalanine + H2O in the cytosol. (5-Glutamyl)-peptide:amino-acid 5-glutamyltransferase, encoded by g.214879.CDS.1696 or g.214879.CDS.6683 or g.214879.CDS.1063 or g.214879.CDS.6857.
- L-3-Cyanoalanine + L-glutamate(1-) + 2 H+ -> gamma-Glutamyl-3-aminopropiononitrile + CO2 + H2O in the cytosol. (5-Glutamyl)-peptide:amino-acid 5-glutamyltransferase, encoded by g.214879.CDS.1696 or g.214879.CDS.6857 or g.214879.CDS.6683 or g.214879.CDS.1063.
- L-cysteinylglycine + L-glutamate(1-) -> Reduced glutathione + H2O in the cytosol. Gamma-glutamyltransferase, encoded by g.214879.CDS.6683 or g.214879.CDS.1063 or g.214879.CDS.6857 or g.214879.CDS.1696.

Subsystem: Glutathione metabolism